Pathway: Metabolic pathways - Theropithecus gelada (gelada) (part 2 of 14)
KEGG pathway tge01100
Organism: Theropithecus gelada (gelada) (Eukaryotes > Animals > Mammals > Primates)
Projected from a reference pathway through KEGG orthologs, so not all of it need apply to this organism.

Fatty acid elongation in mitochondria (module M00085, complete in this genome)
Step 11: (S)-3-Hydroxyoctanoyl-CoA <=> trans-Oct-2-enoyl-CoA. Reaction R04746 (ECHS1, EHHADH, HADHA), as in step 18 of module M00087.
Step 12: trans-Oct-2-enoyl-CoA <=> Octanoyl-CoA. Octanoyl-CoA + NADP+ <=> trans-Oct-2-enoyl-CoA + NADPH + H+ (R03776, EC 1.3.1.38). Catalysed by mitochondrial enoyl-[acyl-carrier protein] reductase / trans-2-enoyl-CoA reductase: MECR.
Step 13: Octanoyl-CoA + Acetyl-CoA <=> 3-Oxodecanoyl-CoA. Reaction R03778 (ACAA2, HADHB, ACAA1), as in step 16 of module M00087.
Step 14: 3-Oxodecanoyl-CoA <=> (S)-Hydroxydecanoyl-CoA. Reaction R04743 (HADH, EHHADH, HADHA), as in step 15 of module M00087.
Step 15: (S)-Hydroxydecanoyl-CoA <=> trans-Dec-2-enoyl-CoA. Reaction R04744 (ECHS1, EHHADH, HADHA), as in step 14 of module M00087.
Step 16: trans-Dec-2-enoyl-CoA <=> Decanoyl-CoA. Decanoyl-CoA + NADP+ <=> trans-Dec-2-enoyl-CoA + NADPH + H+ (R04753, EC 1.3.1.38). Catalysed by mitochondrial enoyl-[acyl-carrier protein] reductase / trans-2-enoyl-CoA reductase: MECR.
Step 17: Decanoyl-CoA + Acetyl-CoA <=> 3-Oxododecanoyl-CoA. Reaction R04742 (ACAA2, HADHB, ACAA1), as in step 12 of module M00087.
Step 18: 3-Oxododecanoyl-CoA <=> (S)-3-Hydroxydodecanoyl-CoA. Reaction R04741 (HADH, EHHADH, HADHA), as in step 11 of module M00087.
Step 19: (S)-3-Hydroxydodecanoyl-CoA <=> 2-trans-Dodecenoyl-CoA. Reaction R04170 (ECHS1, EHHADH, HADHA), as in step 10 of module M00087.
Step 20: 2-trans-Dodecenoyl-CoA <=> Lauroyl-CoA. Lauroyl-CoA + NADP+ <=> 2-trans-Dodecenoyl-CoA + NADPH + H+ (R03856, EC 1.3.1.38). Catalysed by mitochondrial enoyl-[acyl-carrier protein] reductase / trans-2-enoyl-CoA reductase: MECR.
Step 21: Lauroyl-CoA + Acetyl-CoA <=> 3-Oxotetradecanoyl-CoA. Reaction R03858 (ACAA2, HADHB, ACAA1), as in step 8 of module M00087.
Step 22: 3-Oxotetradecanoyl-CoA <=> (S)-3-Hydroxytetradecanoyl-CoA. Reaction R04739 (HADH, EHHADH, HADHA), as in step 7 of module M00087.
Step 23: (S)-3-Hydroxytetradecanoyl-CoA <=> trans-Tetradec-2-enoyl-CoA. Reaction R04740 (ECHS1, EHHADH, HADHA), as in step 6 of module M00087.
Step 24: trans-Tetradec-2-enoyl-CoA <=> Tetradecanoyl-CoA. Tetradecanoyl-CoA + NADP+ <=> trans-Tetradec-2-enoyl-CoA + NADPH + H+ (R03989, EC 1.3.1.38). Catalysed by mitochondrial enoyl-[acyl-carrier protein] reductase / trans-2-enoyl-CoA reductase: MECR.
Step 25: Tetradecanoyl-CoA + Acetyl-CoA <=> 3-Oxopalmitoyl-CoA. Reaction R03991 (ACAA2, HADHB, ACAA1), as in step 4 of module M00087.
Step 26: 3-Oxopalmitoyl-CoA <=> (S)-3-Hydroxyhexadecanoyl-CoA. Reaction R04737 (HADH, EHHADH, HADHA), as in step 3 of module M00087.
Step 27: (S)-3-Hydroxyhexadecanoyl-CoA <=> trans-Hexadec-2-enoyl-CoA. Reaction R04738 (ECHS1, EHHADH, HADHA), as in step 2 of module M00087.
Step 28: trans-Hexadec-2-enoyl-CoA <=> Palmitoyl-CoA. Palmitoyl-CoA + NADP+ <=> trans-Hexadec-2-enoyl-CoA + NADPH + H+ (R01278, EC 1.3.1.38). Catalysed by mitochondrial enoyl-[acyl-carrier protein] reductase / trans-2-enoyl-CoA reductase: MECR.

N-glycan precursor biosynthesis (module M00055, complete in this genome)
Step 1: Dolichyl phosphate <=> N-Acetyl-D-glucosaminyldiphosphodolichol. UDP-N-acetyl-alpha-D-glucosamine + Dolichyl phosphate <=> UMP + N-Acetyl-D-glucosaminyldiphosphodolichol (R05969, EC 2.7.8.15). Catalysed by UDP-N-acetylglucosamine--dolichyl-phosphate N-acetylglucosaminephosphotransferase: DPAGT1 (112606258).
Step 2: N-Acetyl-D-glucosaminyldiphosphodolichol <=> N,N'-Chitobiosyldiphosphodolichol. UDP-N-acetyl-D-glucosamine + N-Acetyl-D-glucosaminyldiphosphodolichol <=> UDP + N,N'-Chitobiosyldiphosphodolichol (R05970, EC 2.4.1.141). Catalysed by beta-1,4-N-acetylglucosaminyltransferase: ALG13 (112615387); beta-1,4-N-acetylglucosaminyltransferase: ALG14 (112611327).
Step 3: N,N'-Chitobiosyldiphosphodolichol <=> (GlcNAc)2 (Man)1 (PP-Dol)1. GDP-D-mannose + N,N'-Chitobiosyldiphosphodolichol <=> GDP + G00003 (R05972, EC 2.4.1.142). Catalysed by beta-1,4-mannosyltransferase: ALG1 (112613706).
Step 4: (GlcNAc)2 (Man)1 (PP-Dol)1 <=> (GlcNAc)2 (Man)2 (PP-Dol)1. GDP-D-mannose + G00003 <=> GDP + G00004 (R05973, EC 2.4.1.132). Catalysed by alpha-1,3/alpha-1,6-mannosyltransferase: ALG2 (112608307).
Step 5: (GlcNAc)2 (Man)2 (PP-Dol)1 <=> (GlcNAc)2 (Man)3 (PP-Dol)1. GDP-D-mannose + G00004 <=> GDP + G00005 (R06238, EC 2.4.1.257). Catalysed by alpha-1,3/alpha-1,6-mannosyltransferase: ALG2.
Step 6: (GlcNAc)2 (Man)3 (PP-Dol)1 <=> (GlcNAc)2 (Man)4 (PP-Dol)1. G00005 + GDP-D-mannose <=> G10526 + GDP (R06127, EC 2.4.1.131). Catalysed by alpha-1,2-mannosyltransferase: ALG11 (112610927).
Step 7: (GlcNAc)2 (Man)4 (PP-Dol)1 <=> (GlcNAc)2 (Man)5 (PP-Dol)1. G10526 + GDP-D-mannose <=> G00006 + GDP (R06128, EC 2.4.1.131). Catalysed by alpha-1,2-mannosyltransferase: ALG11.
Step 8: (GlcNAc)2 (Man)5 (PP-Dol)1 <=> (GlcNAc)2 (Man)6 (PP-Dol)1. Dolichyl phosphate D-mannose + G00006 <=> Dolichyl phosphate + G10595 (R06258, EC 2.4.1.258). Catalysed by alpha-1,3-mannosyltransferase: ALG3 (112618284).
Step 9: (GlcNAc)2 (Man)6 (PP-Dol)1 <=> (GlcNAc)2 (Man)7 (PP-Dol)1. Dolichyl phosphate D-mannose + G10595 <=> Dolichyl phosphate + G10596 (R06259, EC 2.4.1.259). Catalysed by alpha-1,2-mannosyltransferase: ALG9 (112606201).
Step 10: (GlcNAc)2 (Man)7 (PP-Dol)1 <=> (GlcNAc)2 (Man)8 (PP-Dol)1. Dolichyl phosphate D-mannose + G10596 <=> Dolichyl phosphate + G10597 (R06260, EC 2.4.1.260). Catalysed by alpha-1,6-mannosyltransferase: ALG12 (112633486).
Step 11: (GlcNAc)2 (Man)8 (PP-Dol)1 <=> (GlcNAc)2 (Man)9 (PP-Dol)1. Dolichyl phosphate D-mannose + G10597 <=> Dolichyl phosphate + G00007 (R06261, EC 2.4.1.261). Catalysed by alpha-1,2-mannosyltransferase: ALG9.
Step 12: From the substrate of step 1: Dolichyl phosphate <=> Dolichyl beta-D-glucosyl phosphate. UDP-glucose + Dolichyl phosphate <=> UDP + Dolichyl beta-D-glucosyl phosphate (R01005, EC 2.4.1.117). Catalysed by dolichyl-phosphate beta-glucosyltransferase: ALG5 (112610601).
Step 13: Dolichyl beta-D-glucosyl phosphate + (GlcNAc)2 (Man)9 (PP-Dol)1 <=> (Glc)1 (GlcNAc)2 (Man)9 (PP-Dol)1. Dolichyl D-glucosyl phosphate + G00007 <=> Dolichyl phosphate + G10598 (R06262, EC 2.4.1.267). Catalysed by alpha-1,3-glucosyltransferase: ALG6 (112628132).
Step 14: (Glc)1 (GlcNAc)2 (Man)9 (PP-Dol)1 <=> (Glc)2 (GlcNAc)2 (Man)9 (PP-Dol)1. Dolichyl D-glucosyl phosphate + G10598 <=> Dolichyl phosphate + G10599 (R06263, EC 2.4.1.265). Catalysed by alpha-1,3-glucosyltransferase: ALG8 (112606752).
Step 15: (Glc)2 (GlcNAc)2 (Man)9 (PP-Dol)1 <=> (Glc)3 (GlcNAc)2 (Man)9 (PP-Dol)1. Dolichyl D-glucosyl phosphate + G10599 <=> Dolichyl phosphate + G00008 (R06264, EC 2.4.1.256). Catalysed by alpha-1,2-glucosyltransferase: 112634711.

Citrate cycle (TCA cycle, Krebs cycle) (module M00009, complete in this genome)
Step 1: Acetyl-CoA + Oxaloacetate <=> Citrate. Citrate + CoA <=> Acetyl-CoA + H2O + Oxaloacetate (R00351, EC 2.3.3.1). Catalysed by citrate synthase: CS (112634335).
Step 2: Citrate <=> Isocitrate. Citrate <=> cis-Aconitate + H2O (R01325, EC 4.2.1.3). Catalysed by aconitate hydratase: ACO1 (112607958), ACO2 (112632744). Then: Isocitrate <=> cis-Aconitate + H2O (R01900, EC 4.2.1.3). Catalysed by aconitate hydratase: ACO1, ACO2. Alternatively: Citrate <=> Isocitrate (R01324, EC 4.2.1.3). Catalysed by aconitate hydratase: ACO1, ACO2.
Step 3: Isocitrate <=> 2-Oxoglutarate. Isocitrate + NADP+ <=> Oxalosuccinate + NADPH + H+ (R01899, EC 1.1.1.42). Catalysed by isocitrate dehydrogenase: 112622516, IDH2 (112628312), IDH1 (112635915). Then: Oxalosuccinate <=> 2-Oxoglutarate + CO2 (R00268, EC 1.1.1.42). Catalysed by isocitrate dehydrogenase: 112622516, IDH2, IDH1. Alternatively: Isocitrate + NADP+ <=> 2-Oxoglutarate + CO2 + NADPH + H+ (R00267, EC 1.1.1.42). Catalysed by isocitrate dehydrogenase: 112622516, IDH2, IDH1. Alternatively: Isocitrate + NAD+ <=> 2-Oxoglutarate + CO2 + NADH + H+ (R00709, EC 1.1.1.41). Catalysed by isocitrate dehydrogenase (NAD+): IDH3G (112615088), IDH3A (112627387), IDH3B (112633043).
Step 4: 2-Oxoglutarate + Enzyme N6-(lipoyl)lysine => [Dihydrolipoyllysine-residue succinyltransferase] S-succinyldihydrolipoyllysine. 2-Oxoglutarate + Thiamin diphosphate <=> 3-Carboxy-1-hydroxypropyl-ThPP + CO2 (R00621, EC 1.2.4.2). Catalysed by 2-oxoglutarate dehydrogenase E1 component: OGDH (112621749), OGDHL (112631391). Then: 3-Carboxy-1-hydroxypropyl-ThPP + Enzyme N6-(lipoyl)lysine <=> [Dihydrolipoyllysine-residue succinyltransferase] S-succinyldihydrolipoyllysine + Thiamin diphosphate (R03316, EC 1.2.4.2). Catalysed by 2-oxoglutarate dehydrogenase E1 component: OGDH, OGDHL. Alternatively: 2-Oxoglutarate + Enzyme N6-(lipoyl)lysine <=> [Dihydrolipoyllysine-residue succinyltransferase] S-succinyldihydrolipoyllysine + CO2 (R01700, EC 1.2.4.2). Catalysed by 2-oxoglutarate dehydrogenase E1 component: OGDH, OGDHL.
Step 5: [Dihydrolipoyllysine-residue succinyltransferase] S-succinyldihydrolipoyllysine => Succinyl-CoA + Enzyme N6-(dihydrolipoyl)lysine. Succinyl-CoA + Enzyme N6-(dihydrolipoyl)lysine <=> CoA + [Dihydrolipoyllysine-residue succinyltransferase] S-succinyldihydrolipoyllysine (R02570, EC 2.3.1.61). Catalysed by 2-oxoglutarate dehydrogenase E2 component (dihydrolipoamide succinyltransferase): DLST (112628587).
Step 6: Enzyme N6-(dihydrolipoyl)lysine <=> Enzyme N6-(lipoyl)lysine. Enzyme N6-(dihydrolipoyl)lysine + NAD+ <=> Enzyme N6-(lipoyl)lysine + NADH + H+ (R07618, EC 1.8.1.4). Catalysed by dihydrolipoyl dehydrogenase: DLD (112620168).
Step 7: Succinyl-CoA <=> Succinate. GTP + Succinate + CoA <=> GDP + Orthophosphate + Succinyl-CoA (R00432, EC 6.2.1.4). Catalysed by succinyl-CoA synthetase alpha subunit: SUCLG1 (112604602); succinyl-CoA synthetase beta subunit: SUCLA2 (112610794), SUCLG2 (112619212). Alternatively: ITP + Succinate + CoA <=> IDP + Orthophosphate + Succinyl-CoA (R00727, EC 6.2.1.4). Catalysed by succinyl-CoA synthetase alpha subunit: SUCLG1; succinyl-CoA synthetase beta subunit: SUCLA2, SUCLG2.
Step 8: Succinate <=> Fumarate. Quinone + Succinate <=> Hydroquinone + Fumarate (R02164, EC 1.3.5.1). Catalysed by succinate dehydrogenase (ubiquinone) flavoprotein subunit: SDHA (112626574); succinate dehydrogenase (ubiquinone) iron-sulfur subunit: SDHB (112606353); succinate dehydrogenase (ubiquinone) cytochrome b560 subunit: 112611550, SDHC (112612934), 112620834; succinate dehydrogenase (ubiquinone) membrane anchor subunit: SDHD (112605581).
Step 9: Fumarate <=> (S)-Malate. (S)-Malate <=> Fumarate + H2O (R01082, EC 4.2.1.2). Catalysed by fumarate hydratase, class II: FH (112628430).
Step 10: (S)-Malate <=> Oxaloacetate. (S)-Malate + NAD+ <=> Oxaloacetate + NADH + H+ (R00342, EC 1.1.1.37). Catalysed by malate dehydrogenase: MDH1 (112604713); malate dehydrogenase: MDH2 (112620393).

Pentose phosphate pathway (Pentose phosphate cycle) (module M00004, complete in this genome)
Step 1: beta-D-Glucose 6-phosphate <=> D-Glucono-1,5-lactone 6-phosphate. beta-D-Glucose 6-phosphate + NADP+ <=> D-Glucono-1,5-lactone 6-phosphate + NADPH + H+ (R02736, EC 1.1.1.363, 1.1.1.49). Catalysed by glucose-6-phosphate 1-dehydrogenase: G6PD (112615545); hexose-6-phosphate dehydrogenase: H6PD (112636643). Alternatively: beta-D-Glucose 6-phosphate + NAD+ <=> D-Glucono-1,5-lactone 6-phosphate + NADH + H+ (R10907, EC 1.1.1.363). Catalysed by glucose-6-phosphate 1-dehydrogenase: G6PD.
Step 2: D-Glucono-1,5-lactone 6-phosphate <=> 6-Phospho-D-gluconate. D-Glucono-1,5-lactone 6-phosphate + H2O <=> 6-Phospho-D-gluconate (R02035, EC 3.1.1.31). Catalysed by 6-phosphogluconolactonase: PGLS (112613347); hexose-6-phosphate dehydrogenase: H6PD.
Step 3: 6-Phospho-D-gluconate <=> D-Ribulose 5-phosphate. 6-Phospho-D-gluconate + NADP+ <=> D-Ribulose 5-phosphate + CO2 + NADPH + H+ (R01528, EC 1.1.1.44). Catalysed by 6-phosphogluconate dehydrogenase: PGD (112632737). Alternatively: 6-Phospho-D-gluconate + NAD+ <=> D-Ribulose 5-phosphate + CO2 + NADH + H+ (R10221, EC 1.1.1.343). Catalysed by 6-phosphogluconate dehydrogenase: PGD.
Step 4: D-Ribulose 5-phosphate <=> D-Xylulose 5-phosphate (R01529, EC 5.1.3.1). Catalysed by ribulose-phosphate 3-epimerase: RPE (112636026).
Step 5: From the product of step 3: D-Ribulose 5-phosphate <=> D-Ribose 5-phosphate. D-Ribose 5-phosphate <=> D-Ribulose 5-phosphate (R01056, EC 5.3.1.6). Catalysed by ribose 5-phosphate isomerase A: RPIA (112605199).
Step 6: D-Ribose 5-phosphate + D-Xylulose 5-phosphate <=> Sedoheptulose 7-phosphate + D-Glyceraldehyde 3-phosphate. Sedoheptulose 7-phosphate + D-Glyceraldehyde 3-phosphate <=> D-Ribose 5-phosphate + D-Xylulose 5-phosphate (R01641, EC 2.2.1.1). Catalysed by transketolase: TKTL1 (112615079), TKT (112618391), TKTL2 (112624673).
Step 7: Sedoheptulose 7-phosphate + D-Glyceraldehyde 3-phosphate <=> D-Erythrose 4-phosphate + D-Fructose 6-phosphate (R08575, EC 2.2.1.2). Catalysed by transaldolase: TALDO1 (112605570).
Step 8: D-Erythrose 4-phosphate + D-Xylulose 5-phosphate <=> D-Fructose 6-phosphate + D-Glyceraldehyde 3-phosphate. D-Fructose 6-phosphate + D-Glyceraldehyde 3-phosphate <=> D-Erythrose 4-phosphate + D-Xylulose 5-phosphate (R01067, EC 2.2.1.1). Catalysed by transketolase: TKTL1, TKT, TKTL2.
Step 9: D-Fructose 6-phosphate <=> alpha-D-Glucose 6-phosphate. alpha-D-Glucose 6-phosphate <=> D-Fructose 6-phosphate (R13199, EC 5.3.1.9). Catalysed by glucose-6-phosphate isomerase: GPI (112611998).
Step 10: alpha-D-Glucose 6-phosphate <=> beta-D-Glucose 6-phosphate (R02739, EC 5.3.1.9). Catalysed by glucose-6-phosphate isomerase: GPI.

Glycolysis (Embden-Meyerhof pathway), glucose => pyruvate (module M00001, complete in this genome)
Step 1: alpha-D-Glucose <=> alpha-D-Glucose 6-phosphate. ATP + alpha-D-Glucose <=> ADP + alpha-D-Glucose 6-phosphate (R01786, EC 2.7.1.1, 2.7.1.2). Catalysed by hexokinase: HK2 (112604885), HK3 (112626931), HK1 (112631174), HKDC1 (112631439); glucokinase: GCK (112620869). Alternatively: alpha-D-Glucose + ADP <=> alpha-D-Glucose 6-phosphate + AMP (R09085, EC 2.7.1.147). Catalysed by ADP-dependent glucokinase: ADPGK (112627792).
Step 2: alpha-D-Glucose 6-phosphate <=> D-Fructose 6-phosphate. Reaction R13199 (GPI), as in step 9 of module M00004.
Step 3: D-Fructose 6-phosphate <=> D-Fructose 1,6-bisphosphate. ATP + D-Fructose 6-phosphate <=> ADP + D-Fructose 1,6-bisphosphate (R00756, EC 2.7.1.11). Catalysed by 6-phosphofructokinase 1: PFKP (112617401), PFKL (112620269), PFKM (112634756).
Step 4: D-Fructose 1,6-bisphosphate <=> Glycerone phosphate + D-Glyceraldehyde 3-phosphate (R01068, EC 4.1.2.13). Catalysed by fructose-bisphosphate aldolase, class I: 112604485, ALDOB (112608229), ALDOC (112609378).
Step 5: Glycerone phosphate <=> D-Glyceraldehyde 3-phosphate. D-Glyceraldehyde 3-phosphate <=> Glycerone phosphate (R01015, EC 5.3.1.1). Catalysed by triosephosphate isomerase (TIM): 112606750, TPI1 (112634142).
Step 6: D-Glyceraldehyde 3-phosphate <=> 3-Phospho-D-glyceroyl phosphate. D-Glyceraldehyde 3-phosphate + Orthophosphate + NAD+ <=> 3-Phospho-D-glyceroyl phosphate + NADH + H+ (R01061, EC 1.2.1.12). Catalysed by glyceraldehyde 3-phosphate dehydrogenase (phosphorylating): 112622275, GAPDH (112634812), 112636351; glyceraldehyde-3-phosphate dehydrogenase (phosphorylating), spermatogenic: GAPDHS (112613168).
Step 7: 3-Phospho-D-glyceroyl phosphate <=> 3-Phospho-D-glycerate. ATP + 3-Phospho-D-glycerate <=> ADP + 3-Phospho-D-glyceroyl phosphate (R01512, EC 2.7.2.3). Catalysed by phosphoglycerate kinase: PGK1 (112614988), PGK2 (112622972).
Step 8: 3-Phospho-D-glycerate <=> 2-Phospho-D-glycerate. 2-Phospho-D-glycerate <=> 3-Phospho-D-glycerate (R01518, EC 5.4.2.11). Catalysed by 2,3-bisphosphoglycerate-dependent phosphoglycerate mutase: 112608399, 112620964, PGAM2 (112621296), PGAM1 (112631276), 112632851; bisphosphoglycerate/phosphoglycerate mutase: BPGM (112620672).
Step 9: 2-Phospho-D-glycerate <=> Phosphoenolpyruvate. 2-Phospho-D-glycerate <=> Phosphoenolpyruvate + H2O (R00658, EC 4.2.1.11). Catalysed by enolase 1/2/3: ENO1 (112608045), ENO3 (112609016), 112620048, 112621107, 112624578, ENO2 (112635583); enolase 4: ENO4 (112631115).
Step 10: Phosphoenolpyruvate <=> Pyruvate. ATP + Pyruvate <=> ADP + Phosphoenolpyruvate (R00200, EC 2.7.1.40). Catalysed by pyruvate kinase: PKM (112627604), 112635925; pyruvate kinase isozymes R/L: PKLR (112622336).

O-glycan biosynthesis, mannose type (core M3) (module M00872, complete in this genome)
Step 1: Dolichyl phosphate D-mannose + [Protein]-L-serine <=> (Man)1 (Ser/Thr)1. Dolichyl phosphate D-mannose + [Protein]-L-serine <=> Dolichyl phosphate + G13027 (R07620, EC 2.4.1.109). Catalysed by dolichyl-phosphate-mannose-protein mannosyltransferase: POMT1 (112608071), POMT2 (112628674).
Step 2: (Man)1 (Ser/Thr)1 <=> (GlcNAc)1 (Man)1 (Ser/Thr)1. UDP-N-acetyl-D-glucosamine + G13027 <=> UDP + G13087 (R11407, EC 2.4.1.312). Catalysed by protein O-mannose beta-1,4-N-acetylglucosaminyltransferase: POMGNT2 (112619700).
Step 3: (GlcNAc)1 (Man)1 (Ser/Thr)1 <=> O-mannose core M3. G13087 + UDP-N-acetyl-D-galactosamine <=> O-mannose core M3 + UDP (R12292, EC 2.4.1.313). Catalysed by beta-1,3-N-acetylgalactosaminyltransferase 2: B3GALNT2 (112609098).
Step 4: O-mannose core M3 <=> Phospho-core M3. O-mannose core M3 + ATP <=> Phospho-core M3 + ADP (R12293, EC 2.7.1.183). Catalysed by glycoprotein-mannosyl O6-kinase: POMK (112630262).
Step 5: New starting compound: CTP + D-Ribitol 5-phosphate <=> CDP-ribitol. CTP + D-Ribitol 5-phosphate <=> Diphosphate + CDP-ribitol (R02921, EC 2.7.7.40). Catalysed by D-ribitol-5-phosphate cytidylyltransferase: CRPPA (112620979).
Step 6: CDP-ribitol + Phospho-core M3 <=> (GalNAc)1 (GlcNAc)1 (Man)1 (Rib-ol)1 (P)2 (Ser/Thr)1. Phospho-core M3 + CDP-ribitol <=> G13093 + CMP (R12294, EC 2.7.8.-). Catalysed by fukutin: FKTN (112608716), 112636410.
Step 7: (GalNAc)1 (GlcNAc)1 (Man)1 (Rib-ol)1 (P)2 (Ser/Thr)1 <=> (GalNAc)1 (GlcNAc)1 (Man)1 (Rib-ol)2 (P)3 (Ser/Thr)1. G13093 + CDP-ribitol <=> G13094 + CMP (R12295, EC 2.7.8.-). Catalysed by fukutin-related protein: FKRP (112611870).
Step 8: (GalNAc)1 (GlcNAc)1 (Man)1 (Rib-ol)2 (P)3 (Ser/Thr)1 <=> (GalNAc)1 (GlcNAc)1 (Man)1 (Rib-ol)2 (Xyl)1 (P)3 (Ser/Thr)1. UDP-D-xylose + G13094 <=> UDP + G13095 (R12244, EC 2.4.2.61). Catalysed by alpha-dystroglycan beta1,4-xylosyltransferase: RXYLT1 (112634609).
Step 9: (GalNAc)1 (GlcNAc)1 (Man)1 (Rib-ol)2 (Xyl)1 (P)3 (Ser/Thr)1 <=> (GalNAc)1 (GlcA)1 (GlcNAc)1 (Man)1 (Rib-ol)2 (Xyl)1 (P)3 (Ser/Thr)1. G13095 + UDP-D-glucuronate <=> G13096 + UDP (R12296, EC 2.4.1.-). Catalysed by beta-1,4-glucuronyltransferase 1: B4GAT1 (112605754).
Step 10: (GalNAc)1 (GlcA)1 (GlcNAc)1 (Man)1 (Rib-ol)2 (Xyl)1 (P)3 (Ser/Thr)1 <=> (GalNAc)1 (GlcA)1 (GlcNAc)1 (Man)1 (Rib-ol)2 (Xyl)2 (P)3 (Ser/Thr)1. G13096 + UDP-D-xylose <=> G13097 + UDP (R12297, EC 2.4.2.-). Catalysed by glycosyltransferase-like protein LARGE: LARGE2 (112606385), LARGE1 (112633233).
Step 11: (GalNAc)1 (GlcA)1 (GlcNAc)1 (Man)1 (Rib-ol)2 (Xyl)2 (P)3 (Ser/Thr)1 <=> (GalNAc)1 (GlcA)2 (GlcNAc)1 (Man)1 (Rib-ol)2 (Xyl)2 (P)3 (Ser/Thr)1. G13097 + UDP-D-glucuronate <=> G13098 + UDP (R12298, EC 2.4.1.-). Catalysed by glycosyltransferase-like protein LARGE: LARGE2, LARGE1.

De novo purine biosynthesis, PRPP + glutamine => IMP (module M00048, complete in this genome)
Step 1: 5-Phospho-alpha-D-ribose 1-diphosphate + L-Glutamine <=> 5-Phosphoribosylamine. 5-Phosphoribosylamine + Diphosphate + L-Glutamate <=> L-Glutamine + 5-Phospho-alpha-D-ribose 1-diphosphate + H2O (R01072, EC 2.4.2.14). Catalysed by amidophosphoribosyltransferase: PPAT (112625130).
Step 2: 5-Phosphoribosylamine <=> 5'-Phosphoribosylglycinamide. ATP + 5-Phosphoribosylamine + Glycine <=> ADP + Orthophosphate + 5'-Phosphoribosylglycinamide (R04144, EC 6.3.4.13). Catalysed by phosphoribosylamine--glycine ligase / phosphoribosylglycinamide formyltransferase / phosphoribosylformylglycinamidine cyclo-ligase: GART (112620929).
Step 3: 5'-Phosphoribosylglycinamide <=> 5'-Phosphoribosyl-N-formylglycinamide. 10-Formyltetrahydrofolate + 5'-Phosphoribosylglycinamide <=> Tetrahydrofolate + 5'-Phosphoribosyl-N-formylglycinamide (R04325, EC 2.1.2.2). Catalysed by phosphoribosylamine--glycine ligase / phosphoribosylglycinamide formyltransferase / phosphoribosylformylglycinamidine cyclo-ligase: GART.
Step 4: 5'-Phosphoribosyl-N-formylglycinamide <=> 2-(Formamido)-N1-(5'-phosphoribosyl)acetamidine. ATP + 5'-Phosphoribosyl-N-formylglycinamide + L-Glutamine + H2O <=> ADP + Orthophosphate + 2-(Formamido)-N1-(5'-phosphoribosyl)acetamidine + L-Glutamate (R04463, EC 6.3.5.3). Catalysed by phosphoribosylformylglycinamidine synthase: PFAS (112609609).
Step 5: 2-(Formamido)-N1-(5'-phosphoribosyl)acetamidine <=> Aminoimidazole ribotide. ATP + 2-(Formamido)-N1-(5'-phosphoribosyl)acetamidine <=> ADP + Orthophosphate + Aminoimidazole ribotide (R04208, EC 6.3.3.1). Catalysed by phosphoribosylamine--glycine ligase / phosphoribosylglycinamide formyltransferase / phosphoribosylformylglycinamidine cyclo-ligase: GART.
Step 6: Aminoimidazole ribotide <=> 5-Carboxyamino-1-(5-phospho-D-ribosyl)imidazole. Reaction R07404. No gene is listed for this step.
Step 7: 5-Carboxyamino-1-(5-phospho-D-ribosyl)imidazole <=> 1-(5-Phospho-D-ribosyl)-5-amino-4-imidazolecarboxylate. Reaction R07405. No gene is listed for this step.
- Alternative to steps 6-7: Aminoimidazole ribotide <=> 1-(5-Phospho-D-ribosyl)-5-amino-4-imidazolecarboxylate. 1-(5-Phospho-D-ribosyl)-5-amino-4-imidazolecarboxylate <=> Aminoimidazole ribotide + CO2 (R04209, EC 4.1.1.21). Catalysed by phosphoribosylaminoimidazole carboxylase / phosphoribosylaminoimidazole-succinocarboxamide synthase: PAICS (112625131).
Step 8: 1-(5-Phospho-D-ribosyl)-5-amino-4-imidazolecarboxylate <=> 1-(5'-Phosphoribosyl)-5-amino-4-(N-succinocarboxamide)-imidazole. ATP + 1-(5-Phospho-D-ribosyl)-5-amino-4-imidazolecarboxylate + L-Aspartate <=> ADP + Orthophosphate + 1-(5'-Phosphoribosyl)-5-amino-4-(N-succinocarboxamide)-imidazole (R04591, EC 6.3.2.6). Catalysed by phosphoribosylaminoimidazole carboxylase / phosphoribosylaminoimidazole-succinocarboxamide synthase: PAICS.
Step 9: 1-(5'-Phosphoribosyl)-5-amino-4-(N-succinocarboxamide)-imidazole <=> 1-(5'-Phosphoribosyl)-5-amino-4-imidazolecarboxamide. 1-(5'-Phosphoribosyl)-5-amino-4-(N-succinocarboxamide)-imidazole <=> Fumarate + 1-(5'-Phosphoribosyl)-5-amino-4-imidazolecarboxamide (R04559, EC 4.3.2.2). Catalysed by adenylosuccinate lyase: ADSL (112633437).
Step 10: 1-(5'-Phosphoribosyl)-5-amino-4-imidazolecarboxamide <=> 1-(5'-Phosphoribosyl)-5-formamido-4-imidazolecarboxamide. 10-Formyltetrahydrofolate + 1-(5'-Phosphoribosyl)-5-amino-4-imidazolecarboxamide <=> Tetrahydrofolate + 1-(5'-Phosphoribosyl)-5-formamido-4-imidazolecarboxamide (R04560, EC 2.1.2.3). Catalysed by phosphoribosylaminoimidazolecarboxamide formyltransferase / IMP cyclohydrolase: 112627768, ATIC (112636081).
Step 11: 1-(5'-Phosphoribosyl)-5-formamido-4-imidazolecarboxamide <=> IMP. IMP + H2O <=> 1-(5'-Phosphoribosyl)-5-formamido-4-imidazolecarboxamide (R01127, EC 3.5.4.10). Catalysed by phosphoribosylaminoimidazolecarboxamide formyltransferase / IMP cyclohydrolase: 112627768, ATIC.

Lysine degradation, lysine => saccharopine => acetoacetyl-CoA (module M00032, complete in this genome)
Step 1: L-Lysine <=> N6-(L-1,3-Dicarboxypropyl)-L-lysine. N6-(L-1,3-Dicarboxypropyl)-L-lysine + NADP+ + H2O <=> L-Lysine + 2-Oxoglutarate + NADPH + H+ (R00716, EC 1.5.1.8). Catalysed by alpha-aminoadipic semialdehyde synthase: AASS (112621792).
Step 2: N6-(L-1,3-Dicarboxypropyl)-L-lysine <=> L-2-Aminoadipate 6-semialdehyde. N6-(L-1,3-Dicarboxypropyl)-L-lysine + NAD+ + H2O <=> L-Glutamate + L-2-Aminoadipate 6-semialdehyde + NADH + H+ (R02313, EC 1.5.1.9). Catalysed by alpha-aminoadipic semialdehyde synthase: AASS.
Step 3: L-2-Aminoadipate 6-semialdehyde <=> L-2-Aminoadipate. L-2-Aminoadipate 6-semialdehyde + NAD+ + H2O <=> L-2-Aminoadipate + NADH + H+ (R03102, EC 1.2.1.31). Catalysed by aldehyde dehydrogenase family 7 member A1: ALDH7A1 (112626208). Alternatively: L-2-Aminoadipate 6-semialdehyde + NADP+ + H2O <=> L-2-Aminoadipate + NADPH + H+ (R03103, EC 1.2.1.31). Catalysed by aldehyde dehydrogenase family 7 member A1: ALDH7A1.
Step 4: L-2-Aminoadipate <=> 2-Oxoadipate. L-2-Aminoadipate + 2-Oxoglutarate <=> 2-Oxoadipate + L-Glutamate (R01939, EC 2.6.1.39). Catalysed by kynurenine/2-aminoadipate aminotransferase: AADAT (112624683).
Step 5: 2-Oxoadipate + Enzyme N6-(lipoyl)lysine => [Dihydrolipoyllysine-residue succinyltransferase] S-glutaryldihydrolipoyllysine. 2-Oxoadipate + Enzyme N6-(lipoyl)lysine <=> [Dihydrolipoyllysine-residue succinyltransferase] S-glutaryldihydrolipoyllysine + CO2 (R01940, EC 1.2.4.-). Catalysed by 2-oxoadipate dehydrogenase E1 component: DHTKD1 (112631903). Alternatively: 2-Oxoadipate + Thiamin diphosphate <=> 4-Carboxy-1-hydroxybutyryl-ThPP + CO2 (R13166, EC 1.2.4.-). Catalysed by 2-oxoadipate dehydrogenase E1 component: DHTKD1. Then: 4-Carboxy-1-hydroxybutyryl-ThPP + Enzyme N6-(lipoyl)lysine <=> [Dihydrolipoyllysine-residue succinyltransferase] S-glutaryldihydrolipoyllysine + Thiamin diphosphate (R13167, EC 1.2.4.-). Catalysed by 2-oxoadipate dehydrogenase E1 component: DHTKD1.
Step 6: [Dihydrolipoyllysine-residue succinyltransferase] S-glutaryldihydrolipoyllysine => Glutaryl-CoA. Glutaryl-CoA + Enzyme N6-(dihydrolipoyl)lysine <=> CoA + [Dihydrolipoyllysine-residue succinyltransferase] S-glutaryldihydrolipoyllysine (R02571, EC 2.3.1.61). Catalysed by 2-oxoglutarate dehydrogenase E2 component (dihydrolipoamide succinyltransferase): DLST.
- Alternative to steps 5-6: 2-Oxoadipate <=> Glutaryl-CoA. 2-Oxoadipate + CoA + NAD+ <=> Glutaryl-CoA + CO2 + NADH + H+ (R01933, EC 1.2.1.-). Catalysed by dihydrolipoyl dehydrogenase: DLD; 2-oxoglutarate dehydrogenase E2 component (dihydrolipoamide succinyltransferase): DLST; 2-oxoadipate dehydrogenase E1 component: DHTKD1.
Step 7: New starting compound: Enzyme N6-(dihydrolipoyl)lysine <=> Enzyme N6-(lipoyl)lysine. Reaction R07618 (DLD), as in step 6 of module M00009.
Step 8: From the product of step 6: Glutaryl-CoA <=> Crotonoyl-CoA. Glutaryl-CoA + Electron-transferring flavoprotein <=> Crotonoyl-CoA + Reduced electron-transferring flavoprotein + CO2 (R02488, EC 1.3.8.6). Catalysed by glutaryl-CoA dehydrogenase: GCDH (112612618).
Step 9: Crotonoyl-CoA <=> (S)-3-Hydroxybutanoyl-CoA. Reaction R03026 (ECHS1, EHHADH, HADHA), as in step 26 of module M00087.
Step 10: (S)-3-Hydroxybutanoyl-CoA <=> Acetoacetyl-CoA. Reaction R01975 (HADH, EHHADH), as in step 27 of module M00087.

C19-Steroid hormone biosynthesis (androgen backdoor pathway), pregnenolone => androsterone => dihydrotestosterone (module M00977, complete in this genome)
Step 1: Pregnenolone <=> 17alpha-Hydroxypregnenolone. Pregnenolone + [Reduced NADPH---hemoprotein reductase] + Oxygen <=> 17alpha-Hydroxypregnenolone + [Oxidized NADPH---hemoprotein reductase] + H2O (R03783, EC 1.14.14.19). Catalysed by steroid 17alpha-monooxygenase / 17alpha-hydroxyprogesterone deacetylase: CYP17A1 (112630974).
Step 2: 17alpha-Hydroxypregnenolone <=> 17alpha-Hydroxyprogesterone. 17alpha-Hydroxypregnenolone + NAD+ <=> 17alpha-Hydroxyprogesterone + NADH + H+ (R03327, EC 1.1.1.145, 5.3.3.1). Catalysed by 3beta-hydroxy-Delta5-steroid dehydrogenase / steroid Delta-isomerase: 112624233, HSD3B2 (112634262).
Step 3: 17alpha-Hydroxyprogesterone <=> 5alpha-Pregnan-17alpha-ol-3,20-dione. 5alpha-Pregnan-17alpha-ol-3,20-dione + NADP+ <=> 17alpha-Hydroxyprogesterone + NADPH + H+ (R13215, EC 1.3.1.22). Catalysed by 3-oxo-5-alpha-steroid 4-dehydrogenase 1: SRD5A1 (112625948).
Step 4: 5alpha-Pregnan-17alpha-ol-3,20-dione <=> 5alpha-Pregnane-3alpha,17alpha-diol-20-one. 5alpha-Pregnan-17alpha-ol-3,20-dione + NADH + H+ <=> 5alpha-Pregnane-3alpha,17alpha-diol-20-one + NAD+ (R13216, EC 1.1.1.239, 1.1.1.357). Catalysed by 3alpha-hydroxysteroid 3-dehydrogenase / chlordecone reductase: 112631314; 17beta-estradiol 17-dehydrogenase / all-trans-retinol dehydrogenase (NAD+) / 3alpha(17beta)-hydroxysteroid dehydrogenase (NAD+): HSD17B6 (112634424). Alternatively: 5alpha-Pregnan-17alpha-ol-3,20-dione + NADPH + H+ <=> 5alpha-Pregnane-3alpha,17alpha-diol-20-one + NADP+ (R13217, EC 1.1.1.357). Catalysed by 3alpha-hydroxysteroid 3-dehydrogenase / chlordecone reductase: 112631314.
Step 5: 5alpha-Pregnane-3alpha,17alpha-diol-20-one <=> Androsterone. 5alpha-Pregnane-3alpha,17alpha-diol-20-one + [Reduced NADPH---hemoprotein reductase] + Oxygen <=> Androsterone + Acetate + [Oxidized NADPH---hemoprotein reductase] + H2O (R13218, EC 1.14.14.32). Catalysed by steroid 17alpha-monooxygenase / 17alpha-hydroxyprogesterone deacetylase: CYP17A1.
Step 6: Androsterone <=> Androstan-3alpha,17beta-diol. Androstan-3alpha,17beta-diol + NAD+ <=> Androsterone + NADH + H+ (R13039, EC 1.1.1.51, 1.1.1.-). Catalysed by aldo-keto reductase family 1 member C3: 112631307, AKR1C8 (112631750); hydroxysteroid 17beta dehydrogenase 11: HSD17B11 (112624940). Alternatively: Androsterone + NADPH + H+ <=> Androstan-3alpha,17beta-diol + NADP+ (R13219, EC 1.1.1.51, 1.1.1.64). Catalysed by aldo-keto reductase family 1 member C3: 112631307, AKR1C8; testosterone 17beta-dehydrogenase (NADP+): HSD17B3 (112607782).
Step 7: Androstan-3alpha,17beta-diol <=> Dihydrotestosterone. Androstan-3alpha,17beta-diol + NAD+ <=> Dihydrotestosterone + NADH + H+ (R04330, EC 1.1.1.239, 1.1.1.-). Catalysed by 17beta-estradiol 17-dehydrogenase / all-trans-retinol dehydrogenase (NAD+) / 3alpha(17beta)-hydroxysteroid dehydrogenase (NAD+): HSD17B6; 11-cis-retinol dehydrogenase / 3alpha-hydroxysteroid dehydrogenase: RDH5 (112634360); retinol dehydrogenase / 3alpha-hydroxysteroid dehydrogenase: DHRS9 (112636181). Alternatively: Androstan-3alpha,17beta-diol + NADP+ <=> Dihydrotestosterone + NADPH + H+ (R08963, EC 1.1.1.357, 1.1.1.50). Catalysed by 3alpha-hydroxysteroid 3-dehydrogenase / chlordecone reductase: 112631314.

Methionine salvage pathway (module M00034, complete in this genome)
Step 1: L-Methionine <=> S-Adenosyl-L-methionine. Orthophosphate + Diphosphate + S-Adenosyl-L-methionine <=> ATP + L-Methionine + H2O (R00177, EC 2.5.1.6). Catalysed by S-adenosylmethionine synthetase: MAT2B (112626680), MAT1A (112631465), MAT2A (112636903).
Step 2: S-Adenosyl-L-methionine <=> S-Adenosylmethioninamine. S-Adenosyl-L-methionine + H+ <=> S-Adenosylmethioninamine + CO2 (R00178, EC 4.1.1.50). Catalysed by S-adenosylmethionine decarboxylase: AMD1 (112622258).
Step 3: S-Adenosylmethioninamine <=> 5'-Methylthioadenosine. S-Adenosylmethioninamine + Putrescine <=> 5'-Methylthioadenosine + Spermidine (R01920, EC 2.5.1.16). Catalysed by spermidine synthase: 112617023, SRM (112617030).
